A KEGG organism pathway
Organism: Polaromonas sp. SP1 (Prokaryotes > Bacteria > Betaproteobacteria > Polaromonas)
Genes are placed on KEGG's reference pathway by orthology. The organism may not use every step.

## Reactions
* 5-Oxopentanoate <=> Glutarate. 5-Oxopentanoate + NAD+ + H2O <=> Glutarate + NADH + H+ (R02401, EC 1.2.1.20). Catalysed by succinate-semialdehyde dehydrogenase / glutarate-semialdehyde dehydrogenase: DT070_20350.
* Glutarate => Glutaryl-CoA. Glutarate + Succinyl-CoA <=> Glutaryl-CoA + Succinate (R13035, EC 2.8.3.-). Catalysed by glutaryl-CoA transferase: DT070_05370.
* Glutaryl-CoA => Crotonoyl-CoA. Glutaryl-CoA + Electron-transferring flavoprotein <=> Crotonoyl-CoA + Reduced electron-transferring flavoprotein + CO2 (R02488, EC 1.3.8.6). Catalysed by glutaryl-CoA dehydrogenase: DT070_00695.
* Crotonoyl-CoA => (S)-3-Hydroxybutanoyl-CoA. (S)-3-Hydroxybutanoyl-CoA <=> Crotonoyl-CoA + H2O (R03026, EC 4.2.1.17). Catalysed by enoyl-CoA hydratase: DT070_02670; 3-hydroxyacyl-CoA dehydrogenase / enoyl-CoA hydratase / 3-hydroxybutyryl-CoA epimerase: DT070_17910.
* (S)-3-Hydroxybutanoyl-CoA <=> Acetoacetyl-CoA. (S)-3-Hydroxybutanoyl-CoA + NAD+ <=> Acetoacetyl-CoA + NADH + H+ (R01975, EC 1.1.1.35). Catalysed by 3-hydroxyacyl-CoA dehydrogenase / enoyl-CoA hydratase / 3-hydroxybutyryl-CoA epimerase: DT070_17910.
* Acetoacetyl-CoA => Acetyl-CoA. 2 Acetyl-CoA <=> CoA + Acetoacetyl-CoA (R00238, EC 2.3.1.9). Catalysed by acetyl-CoA C-acetyltransferase: DT070_09230, DT070_17905, DT070_19505.
* Delta1-Piperideine-2-carboxylate => L-Pipecolate. L-Pipecolate + NADP+ <=> Delta1-Piperideine-2-carboxylate + NADPH + H+ (R02203, EC 1.5.1.1). Catalysed by 1-piperideine-2-carboxylate/1-pyrroline-2-carboxylate reductase [NAD(P)H]: DT070_01085.
* L-2-Aminoadipate 6-semialdehyde <=> L-2-Aminoadipate (R13037). Catalysed by L-aminoadipate-semialdehyde dehydrogenase: DT070_03295.
* [Dihydrolipoyllysine-residue succinyltransferase] S-glutaryldihydrolipoyllysine => Glutaryl-CoA. Glutaryl-CoA + Enzyme N6-(dihydrolipoyl)lysine <=> CoA + [Dihydrolipoyllysine-residue succinyltransferase] S-glutaryldihydrolipoyllysine (R02571, EC 2.3.1.61). Catalysed by 2-oxoglutarate dehydrogenase E2 component (dihydrolipoamide succinyltransferase): DT070_18130.
* Enzyme N6-(dihydrolipoyl)lysine => Enzyme N6-(lipoyl)lysine. Enzyme N6-(dihydrolipoyl)lysine + NAD+ <=> Enzyme N6-(lipoyl)lysine + NADH + H+ (R07618, EC 1.8.1.4). Catalysed by dihydrolipoyl dehydrogenase: lpdA (DT070_18125), lpdA (DT070_18450).
* D-Lysine <=> 6-Amino-2-oxohexanoate. D-Lysine + 2-Oxo acid <=> 6-Amino-2-oxohexanoate + D-Amino acid (R02851, EC 2.6.1.21). Catalysed by D-alanine transaminase: DT070_05115.
* Delta1-Piperideine-2-carboxylate => L-Pipecolate. L-Pipecolate + NAD+ <=> Delta1-Piperideine-2-carboxylate + NADH + H+ (R02201, EC 1.5.1.1). Catalysed by 1-piperideine-2-carboxylate/1-pyrroline-2-carboxylate reductase [NAD(P)H]: DT070_01085.
* 4-Trimethylammoniobutanal => 4-Trimethylammoniobutanoate. 4-Trimethylammoniobutanal + NAD+ + H2O <=> 4-Trimethylammoniobutanoate + NADH + H+ (R03283, EC 1.2.1.3). Catalysed by aldehyde dehydrogenase (NAD+): DT070_15690, DT070_16495.

Name of this pathway: Lysine degradation - Polaromonas sp. SP1
KEGG pathway pos00310
Class: Metabolism > Amino acid metabolism
